A KEGG organism pathway
Organism: Winslowiella toletana (Prokaryotes > Bacteria > Enterobacteria > Winslowiella)
Projected from a reference pathway through KEGG orthologs, so not all of it need apply to this organism.

[Reaction sequence 1]
Step 1: Pyruvate => (S)-2-Acetolactate. (S)-2-Acetolactate + CO2 <=> 2 Pyruvate (R00226, EC 2.2.1.6). Catalysed by acetolactate synthase I/II/III large subunit: ilvI (RIN69_04075), RIN69_06285, RIN69_18370, RIN69_19315, ilvG (RIN69_21475), alsS (RIN69_22150); acetolactate synthase I/III small subunit: ilvN (RIN69_04080); acetolactate synthase II small subunit: ilvM (RIN69_21470).
Step 2: (S)-2-Acetolactate <=> 3-Hydroxy-3-methyl-2-oxobutanoic acid (R05071, EC 1.1.1.86). Catalysed by ketol-acid reductoisomerase: ilvC (RIN69_21445).
Step 3: 3-Hydroxy-3-methyl-2-oxobutanoic acid => (R)-2,3-Dihydroxy-3-methylbutanoate. (R)-2,3-Dihydroxy-3-methylbutanoate + NADP+ <=> 3-Hydroxy-3-methyl-2-oxobutanoic acid + NADPH + H+ (R04440, EC 1.1.1.86). Catalysed by ketol-acid reductoisomerase: ilvC.
- Alternative to steps 2-3: (S)-2-Acetolactate => (R)-2,3-Dihydroxy-3-methylbutanoate. (R)-2,3-Dihydroxy-3-methylbutanoate + NADP+ <=> (S)-2-Acetolactate + NADPH + H+ (R04439, EC 1.1.1.86). Catalysed by ketol-acid reductoisomerase: ilvC.
Step 4: (R)-2,3-Dihydroxy-3-methylbutanoate => 3-Methyl-2-oxobutanoic acid. (R)-2,3-Dihydroxy-3-methylbutanoate <=> 3-Methyl-2-oxobutanoic acid + H2O (R04441, EC 4.2.1.9). Catalysed by dihydroxy-acid dehydratase: ilvD (RIN69_21460).
Step 5: 3-Methyl-2-oxobutanoic acid <=> L-Valine. L-Valine + 2-Oxoglutarate <=> 3-Methyl-2-oxobutanoic acid + L-Glutamate (R01214, EC 2.6.1.42). Catalysed by branched-chain amino acid aminotransferase: ilvE (RIN69_21465).
Step 6: New starting compound: 2-Oxobutanoate => (S)-2-Aceto-2-hydroxybutanoate. Pyruvate + 2-Oxobutanoate <=> (S)-2-Aceto-2-hydroxybutanoate + CO2 (R08648, EC 2.2.1.6). Catalysed by acetolactate synthase I/II/III large subunit: ilvI, RIN69_06285, RIN69_18370, RIN69_19315, ilvG, alsS; acetolactate synthase I/III small subunit: ilvN; acetolactate synthase II small subunit: ilvM.
Step 7: (S)-2-Aceto-2-hydroxybutanoate <=> (R)-3-Hydroxy-3-methyl-2-oxopentanoate (R05069, EC 1.1.1.86). Catalysed by ketol-acid reductoisomerase: ilvC.
Step 8: (R)-3-Hydroxy-3-methyl-2-oxopentanoate => (R)-2,3-Dihydroxy-3-methylpentanoate. (R)-2,3-Dihydroxy-3-methylpentanoate + NADP+ <=> (R)-3-Hydroxy-3-methyl-2-oxopentanoate + NADPH + H+ (R05068, EC 1.1.1.86). Catalysed by ketol-acid reductoisomerase: ilvC.
Step 9: (R)-2,3-Dihydroxy-3-methylpentanoate => (S)-3-Methyl-2-oxopentanoic acid. (R)-2,3-Dihydroxy-3-methylpentanoate <=> (S)-3-Methyl-2-oxopentanoic acid + H2O (R05070, EC 4.2.1.9). Catalysed by dihydroxy-acid dehydratase: ilvD.
Step 10: (S)-3-Methyl-2-oxopentanoic acid <=> L-Isoleucine. L-Isoleucine + 2-Oxoglutarate <=> (S)-3-Methyl-2-oxopentanoic acid + L-Glutamate (R02199, EC 2.6.1.42). Catalysed by branched-chain amino acid aminotransferase: ilvE.

[Reaction sequence 2]
Step 1: Oxaloacetate + Acetyl-CoA => Citrate. Citrate + CoA <=> Acetyl-CoA + H2O + Oxaloacetate (R00351, EC 2.3.3.1). Catalysed by citrate synthase: RIN69_07095.
Step 2: Citrate => Isocitrate. Citrate <=> cis-Aconitate + H2O (R01325, EC 4.2.1.3). Catalysed by aconitate hydratase: acnA (RIN69_12460); aconitate hydratase 2 / 2-methylisocitrate dehydratase: acnB (RIN69_04295). Then: Isocitrate <=> cis-Aconitate + H2O (R01900, EC 4.2.1.3). Catalysed by aconitate hydratase: acnA; aconitate hydratase 2 / 2-methylisocitrate dehydratase: acnB. Alternatively: Citrate <=> Isocitrate (R01324, EC 4.2.1.3). Catalysed by aconitate hydratase: acnA; aconitate hydratase 2 / 2-methylisocitrate dehydratase: acnB.
Step 3: Isocitrate => 2-Oxoglutarate. Isocitrate + NADP+ <=> Oxalosuccinate + NADPH + H+ (R01899, EC 1.1.1.42). Catalysed by isocitrate dehydrogenase: icd (RIN69_09645). Then: Oxalosuccinate <=> 2-Oxoglutarate + CO2 (R00268, EC 1.1.1.42). Catalysed by isocitrate dehydrogenase: icd. Alternatively: Isocitrate + NADP+ <=> 2-Oxoglutarate + CO2 + NADPH + H+ (R00267, EC 1.1.1.42). Catalysed by isocitrate dehydrogenase: icd.

[Reaction sequence 3]
Step 1: L-Glutamate => N-Acetyl-L-glutamate. Acetyl-CoA + L-Glutamate <=> CoA + N-Acetyl-L-glutamate (R00259, EC 2.3.1.1). Catalysed by amino-acid N-acetyltransferase: argA (RIN69_18010).
Step 2: N-Acetyl-L-glutamate => N-Acetyl-L-glutamate 5-phosphate. ATP + N-Acetyl-L-glutamate <=> ADP + N-Acetyl-L-glutamate 5-phosphate (R02649, EC 2.7.2.8). Catalysed by acetylglutamate kinase: argB (RIN69_21585).
Step 3: N-Acetyl-L-glutamate 5-phosphate => N-Acetyl-L-glutamate 5-semialdehyde. N-Acetyl-L-glutamate 5-semialdehyde + Orthophosphate + NADP+ <=> N-Acetyl-L-glutamate 5-phosphate + NADPH + H+ (R03443, EC 1.2.1.38). Catalysed by N-acetyl-gamma-glutamyl-phosphate reductase: argC (RIN69_12295), argC (RIN69_21590).
Step 4: N-Acetyl-L-glutamate 5-semialdehyde => N-Acetylornithine. N-Acetylornithine + 2-Oxoglutarate <=> N-Acetyl-L-glutamate 5-semialdehyde + L-Glutamate (R02283, EC 2.6.1.11). Catalysed by acetylornithine/N-succinyldiaminopimelate aminotransferase: RIN69_01735.
Step 5: N-Acetylornithine => L-Ornithine. N-Acetylornithine + H2O <=> Acetate + L-Ornithine (R00669, EC 3.5.1.16). Catalysed by acetylornithine deacetylase: argE (RIN69_21595).

[Reaction sequence 4]
Step 1: 3-Methyl-2-oxobutanoic acid + Acetyl-CoA => alpha-Isopropylmalate. alpha-Isopropylmalate + CoA <=> Acetyl-CoA + 3-Methyl-2-oxobutanoic acid + H2O (R01213, EC 2.3.3.13). Catalysed by 2-isopropylmalate synthase: leuA (RIN69_04065), leuA (RIN69_20435).
Step 2: alpha-Isopropylmalate => (2R,3S)-3-Isopropylmalate. alpha-Isopropylmalate <=> 2-Isopropylmaleate + H2O (R03968, EC 4.2.1.33). Catalysed by 3-isopropylmalate/(R)-2-methylmalate dehydratase large subunit: leuC (RIN69_04055); 3-isopropylmalate/(R)-2-methylmalate dehydratase small subunit: leuD (RIN69_04050). Then: (2R,3S)-3-Isopropylmalate <=> 2-Isopropylmaleate + H2O (R04001, EC 4.2.1.33). Catalysed by 3-isopropylmalate/(R)-2-methylmalate dehydratase large subunit: leuC; 3-isopropylmalate/(R)-2-methylmalate dehydratase small subunit: leuD.
Step 3: (2R,3S)-3-Isopropylmalate => 4-Methyl-2-oxopentanoate. (2R,3S)-3-Isopropylmalate + NAD+ <=> (2S)-2-Isopropyl-3-oxosuccinate + NADH + H+ (R04426, EC 1.1.1.85). Catalysed by 3-isopropylmalate dehydrogenase: leuB (RIN69_04060). Then: 4-Methyl-2-oxopentanoate + CO2 <=> (2S)-2-Isopropyl-3-oxosuccinate (R01652). Non-enzymatic.

[Reaction sequence 5]
Step 1: Pyruvate + Thiamin diphosphate => 2-(alpha-Hydroxyethyl)thiamine diphosphate. Pyruvate + Thiamin diphosphate <=> 2-(alpha-Hydroxyethyl)thiamine diphosphate + CO2 (R00014, EC 1.2.4.1, 2.2.1.6). Catalysed by pyruvate dehydrogenase E1 component: aceE (RIN69_04260); acetolactate synthase I/II/III large subunit: ilvI, RIN69_06285, RIN69_18370, RIN69_19315, ilvG, alsS; acetolactate synthase I/III small subunit: ilvN; acetolactate synthase II small subunit: ilvM.
Step 2: 2-(alpha-Hydroxyethyl)thiamine diphosphate + Enzyme N6-(lipoyl)lysine <=> [Dihydrolipoyllysine-residue acetyltransferase] S-acetyldihydrolipoyllysine + Thiamin diphosphate (R03270, EC 1.2.4.1). Catalysed by pyruvate dehydrogenase E1 component: aceE.
Step 3: [Dihydrolipoyllysine-residue acetyltransferase] S-acetyldihydrolipoyllysine => Acetyl-CoA + Enzyme N6-(dihydrolipoyl)lysine. Acetyl-CoA + Enzyme N6-(dihydrolipoyl)lysine <=> CoA + [Dihydrolipoyllysine-residue acetyltransferase] S-acetyldihydrolipoyllysine (R02569, EC 2.3.1.12). Catalysed by pyruvate dehydrogenase E2 component (dihydrolipoyllysine-residue acetyltransferase): aceF (RIN69_04265).
- Alternative to steps 1-3: Pyruvate => Acetyl-CoA. Pyruvate + CoA + NAD+ <=> Acetyl-CoA + CO2 + NADH + H+ (R00209, EC 1.2.1.104). Catalysed by pyruvate dehydrogenase E1 component: aceE; dihydrolipoyl dehydrogenase: lpdA (RIN69_04270); pyruvate dehydrogenase E2 component (dihydrolipoyllysine-residue acetyltransferase): aceF. Alternatively: 2 Reduced ferredoxin + Acetyl-CoA + CO2 + 2 H+ <=> 2 Oxidized ferredoxin + Pyruvate + CoA (R01196, EC 1.2.7.1). Catalysed by pyruvate-ferredoxin/flavodoxin oxidoreductase: nifJ (RIN69_12080). Alternatively: Pyruvate + CoA + Oxidized flavodoxin <=> Acetyl-CoA + CO2 + Reduced flavodoxin (R10866, EC 1.2.8.1). Catalysed by pyruvate-ferredoxin/flavodoxin oxidoreductase: nifJ.
Step 4: Enzyme N6-(dihydrolipoyl)lysine => Enzyme N6-(lipoyl)lysine. Enzyme N6-(dihydrolipoyl)lysine + NAD+ <=> Enzyme N6-(lipoyl)lysine + NADH + H+ (R07618, EC 1.8.1.4). Catalysed by dihydrolipoyl dehydrogenase: lpdA.

[Reaction sequence 6 (genes listed for only part of it)]
Step 1: L-Aspartate => 4-Phospho-L-aspartate. ATP + L-Aspartate <=> ADP + 4-Phospho-L-aspartate (R00480, EC 2.7.2.4). Catalysed by aspartate kinase: lysC (RIN69_20805).
Step 2: 4-Phospho-L-aspartate => L-Aspartate 4-semialdehyde. L-Aspartate 4-semialdehyde + Orthophosphate + NADP+ <=> 4-Phospho-L-aspartate + NADPH + H+ (R02291, EC 1.2.1.11). Catalysed by aspartate-semialdehyde dehydrogenase: asd (RIN69_01440).
Step 3: L-Aspartate 4-semialdehyde => L-2,4-Diaminobutanoate. L-Glutamate + L-Aspartate 4-semialdehyde <=> 2-Oxoglutarate + L-2,4-Diaminobutanoate (R06977, EC 2.6.1.76). Catalysed by diaminobutyrate-2-oxoglutarate transaminase: RIN69_11260.
Step 4: L-2,4-Diaminobutanoate => N(gamma)-Acetyldiaminobutyrate. Reaction R06978. No gene is listed for this step.
Step 5: N(gamma)-Acetyldiaminobutyrate => Ectoine. Reaction R06979. No gene is listed for this step.

[Reaction sequence 7 (genes listed for only part of it)]
Step 1: Pyruvate => (R)-2-Methylmalate. Reaction R07399. No gene is listed for this step.
Step 2: (R)-2-Methylmalate => 2-Methylmaleate. (R)-2-Methylmalate <=> 2-Methylmaleate + H2O (R03896, EC 4.2.1.35). Catalysed by 3-isopropylmalate/(R)-2-methylmalate dehydratase large subunit: leuC; 3-isopropylmalate/(R)-2-methylmalate dehydratase small subunit: leuD.
Step 3: 2-Methylmaleate => D-erythro-3-Methylmalate. 2-Methylmaleate + H2O <=> D-erythro-3-Methylmalate (R03898, EC 4.2.1.35). Catalysed by 3-isopropylmalate/(R)-2-methylmalate dehydratase large subunit: leuC; 3-isopropylmalate/(R)-2-methylmalate dehydratase small subunit: leuD.
Step 4: D-erythro-3-Methylmalate => 2-Oxobutanoate. 2-Oxobutanoate + CO2 + NADH + H+ <=> D-erythro-3-Methylmalate + NAD+ (R00994, EC 1.1.1.85). Catalysed by 3-isopropylmalate dehydrogenase: leuB.

[Further reactions]
- 2-Oxoglutarate <=> L-Glutamate. L-Alanine + 2-Oxoglutarate <=> Pyruvate + L-Glutamate (R00258, EC 2.6.1.2). Catalysed by alanine-synthesizing transaminase: RIN69_15585.
- Links 2-Oxoglutarate + L-Phenylalanine and L-Glutamate + Phenylpyruvate. L-Phenylalanine + 2-Oxoglutarate <=> Phenylpyruvate + L-Glutamate (R00694, EC 2.6.1.1). Catalysed by aspartate aminotransferase: RIN69_08350.
- Links 2-Oxoglutarate + L-Tyrosine and L-Glutamate + 3-(4-Hydroxyphenyl)pyruvate. L-Tyrosine + 2-Oxoglutarate <=> 3-(4-Hydroxyphenyl)pyruvate + L-Glutamate (R00734, EC 2.6.1.1). Catalysed by aspartate aminotransferase: RIN69_08350.
- 2-Oxoglutarate => Succinyl-CoA. 2-Oxoglutarate + CoA + NAD+ <=> Succinyl-CoA + CO2 + NADH + H+ (R08549, EC 1.2.1.105). Catalysed by 2-oxoglutarate dehydrogenase E1 component: sucA (RIN69_07120); dihydrolipoyl dehydrogenase: lpdA; 2-oxoglutarate dehydrogenase E2 component (dihydrolipoamide succinyltransferase): odhB (RIN69_07125).
- 2-Oxoadipate => Glutaryl-CoA. 2-Oxoadipate + CoA + NAD+ <=> Glutaryl-CoA + CO2 + NADH + H+ (R01933, EC 1.2.1.-). Catalysed by dihydrolipoyl dehydrogenase: lpdA; 2-oxoglutarate dehydrogenase E2 component (dihydrolipoamide succinyltransferase): odhB.
- (S)-2-Acetolactate => (R)-Acetoin. (S)-2-Acetolactate <=> (R)-Acetoin + CO2 (R02948, EC 4.1.1.5). Catalysed by acetolactate decarboxylase: budA (RIN69_22155).
- 3-Methyl-2-oxobutanoic acid => 2-Methylpropanoyl-CoA. 3-Methyl-2-oxobutanoic acid + CoA + NAD+ <=> 2-Methylpropanoyl-CoA + CO2 + NADH + H+ (R01210, EC 1.2.1.25). Catalysed by dihydrolipoyl dehydrogenase: lpdA.
- 2-Oxobutanoate <=> (S)-2-Aminobutanoate. (S)-2-Aminobutanoate + 2-Oxoglutarate <=> 2-Oxobutanoate + L-Glutamate (R10991, EC 2.6.1.42). Catalysed by branched-chain amino acid aminotransferase: ilvE.
- (S)-3-Methyl-2-oxopentanoic acid => (S)-2-Methylbutanoyl-CoA. (S)-3-Methyl-2-oxopentanoic acid + CoA + NAD+ <=> (S)-2-Methylbutanoyl-CoA + CO2 + NADH + H+ (R03171, EC 1.2.1.25). Catalysed by dihydrolipoyl dehydrogenase: lpdA.
- Oxaloacetate <=> L-Aspartate. L-Aspartate + 2-Oxoglutarate <=> Oxaloacetate + L-Glutamate (R00355, EC 2.6.1.1). Catalysed by aspartate aminotransferase: RIN69_08350.
- alpha-Isopropylmalate => (2R,3S)-3-Isopropylmalate. (2R,3S)-3-Isopropylmalate <=> alpha-Isopropylmalate (R10170, EC 4.2.1.33). Catalysed by 3-isopropylmalate/(R)-2-methylmalate dehydratase large subunit: leuC; 3-isopropylmalate/(R)-2-methylmalate dehydratase small subunit: leuD.
- (2R,3S)-3-Isopropylmalate => 4-Methyl-2-oxopentanoate. (2R,3S)-3-Isopropylmalate + NAD+ <=> 4-Methyl-2-oxopentanoate + CO2 + NADH + H+ (R10052, EC 1.1.1.85). Catalysed by 3-isopropylmalate dehydrogenase: leuB.
- 4-Methyl-2-oxopentanoate <=> L-Leucine. L-Leucine + 2-Oxoglutarate <=> 4-Methyl-2-oxopentanoate + L-Glutamate (R01090, EC 2.6.1.42). Catalysed by branched-chain amino acid aminotransferase: ilvE.
- 4-Methyl-2-oxopentanoate => 3-Methylbutanoyl-CoA. 4-Methyl-2-oxopentanoate + CoA + NAD+ <=> 3-Methylbutanoyl-CoA + CO2 + NADH + H+ (R01651, EC 1.2.1.25). Catalysed by dihydrolipoyl dehydrogenase: lpdA.
- 2-(2'-Methylthio)ethylmalic acid <=> 3-(2'-Methylthio)ethylmalic acid (R08620, EC 4.2.1.170). Catalysed by 3-isopropylmalate/(R)-2-methylmalate dehydratase large subunit: leuC.
- Links 2-Oxo-5-methylthiopentanoic acid and Homomethionine. 2-Oxo-5-methylthiopentanoic acid + L-Amino acid <=> Homomethionine + 2-Oxo acid (R08622, EC 2.6.1.-). Catalysed by branched-chain amino acid aminotransferase: ilvE.
- 2-(3'-Methylthio)propylmalic acid <=> 3-(3'-Methylthio)propylmalic acid (R08624, EC 4.2.1.170). Catalysed by 3-isopropylmalate/(R)-2-methylmalate dehydratase large subunit: leuC.
- Links 2-Oxo-6-methylthiohexanoic acid and Dihomomethionine. 2-Oxo-6-methylthiohexanoic acid + L-Amino acid <=> Dihomomethionine + 2-Oxo acid (R08626, EC 2.6.1.-). Catalysed by branched-chain amino acid aminotransferase: ilvE.
- 2-(4'-Methylthio)butylmalic acid <=> 3-(4'-Methylthio)butylmalic acid (R08628, EC 4.2.1.170). Catalysed by 3-isopropylmalate/(R)-2-methylmalate dehydratase large subunit: leuC.
- 2-(5'-Methylthio)pentylmalic acid <=> 3-(5'-Methylthio)pentylmalic acid (R08634, EC 4.2.1.170). Catalysed by 3-isopropylmalate/(R)-2-methylmalate dehydratase large subunit: leuC.
- 2-(6'-Methylthio)hexylmalic acid <=> 3-(6'-Methylthio)hexylmalic acid (R08641, EC 4.2.1.170). Catalysed by 3-isopropylmalate/(R)-2-methylmalate dehydratase large subunit: leuC.
- 2-(7'-Methylthio)heptylmalic acid <=> 3-(7'-Methylthio)heptylmalic acid (R08645, EC 4.2.1.170). Catalysed by 3-isopropylmalate/(R)-2-methylmalate dehydratase large subunit: leuC.

This pathway is 2-Oxocarboxylic acid metabolism - Winslowiella toletana.
KEGG pathway eto01210
Class: Pathway map

2-Oxocarboxylic acids, also called 2-oxo acids and alpha-keto acids, are the most elementary set of metabolites that includes pyruvate (2-oxopropanoate), 2-oxobutanoate, oxaloacetate (2-oxosuccinate) and 2-oxoglutarate. This diagram illustrates the architecture of chain extension and modification reaction modules for 2-oxocarboxylic acids. The chain extension module RM001 is a tricarboxylic pathway where acetyl-CoA derived carbon is used to extend the chain length by one. The chain modification modules RM002 (including RM032) and RM033, together with a reductive amination step (RC00006 or RC00036), generate basic and branched-chain amino acids, respectively. The modification module RM030 is used in the biosynthesis of glucosinolates, a class of plant secondary metabolites, for conversion to oxime followed by addition of thio-glucose moiety. Furthermore, the chain extension from 2-oxoadipate to 2-oxosuberate is followed by coenzyme B biosynthesis in methonogenic archaea.

[Modules complete in this genome]
- Valine/isoleucine biosynthesis, pyruvate => valine / 2-oxobutanoate => isoleucine (M00019)
- Ornithine biosynthesis, glutamate => ornithine (M00028)
- Citrate cycle, first carbon oxidation, oxaloacetate => 2-oxoglutarate (M00010)
- Citrate cycle, second carbon oxidation, 2-oxoglutarate => oxaloacetate (M00011)
- Leucine biosynthesis, 2-oxoisovalerate => 2-oxoisocaproate (M00432)
- Pyruvate oxidation, pyruvate => acetyl-CoA (M00307)

[Related pathways]
- Citrate cycle (TCA cycle); Arginine biosynthesis; Alanine, aspartate and glutamate metabolism; Glycine, serine and threonine metabolism; Cysteine and methionine metabolism; Valine, leucine and isoleucine biosynthesis; Lysine biosynthesis; Lysine degradation; Pyruvate metabolism; Propanoate metabolism; Methane metabolism
